phospholipid biosynthesis CL(14:0/16:0/14:0/16:0)

Organism: Pseudomonas aeruginosa PAO1
Source: PAMDB

Proteins
Glycerol-3-phosphate acyltransferase (plsB, PA3673); Phosphatidylserine decarboxylase proenzyme (psd, PA4957)

Metabolites
Coenzyme A; Phosphate; Dihydroxyacetone phosphate; L-Serine; Carbon dioxide; Water; NADP; NADPH; Pyrophosphate; Hydrogen Ion; PE(14:0/16:0); PE(14:0/16:1(9Z)); Cytidine triphosphate; Cytidine monophosphate; Glycerol 3-phosphate; Stearoyl-CoA; Ethanolamine